A KEGG organism pathway
Organism: Aeribacillus composti (Prokaryotes > Bacteria > Bacilli > Aeribacillus)
Derived from the reference map by orthology, which does not show that the pathway is active here.

## Reaction sequence 1
(1) D-Fructose 6-phosphate => D-Glucosamine 6-phosphate. L-Glutamine + D-Fructose 6-phosphate <=> L-Glutamate + D-Glucosamine 6-phosphate (R00768, EC 2.6.1.16). Catalysed by glutamine---fructose-6-phosphate transaminase (isomerizing): glmS (RI196_01125).
(2) D-Glucosamine 6-phosphate => alpha-D-Glucosamine 1-phosphate. alpha-D-Glucosamine 1-phosphate <=> D-Glucosamine 6-phosphate (R02060, EC 5.4.2.10). Catalysed by phosphoglucosamine mutase: glmM (RI196_01120).
(3) alpha-D-Glucosamine 1-phosphate => N-Acetyl-alpha-D-glucosamine 1-phosphate. Acetyl-CoA + alpha-D-Glucosamine 1-phosphate <=> CoA + N-Acetyl-alpha-D-glucosamine 1-phosphate (R05332, EC 2.3.1.157). Catalysed by bifunctional UDP-N-acetylglucosamine pyrophosphorylase / glucosamine-1-phosphate N-acetyltransferase: glmU (RI196_00275).
(4) N-Acetyl-alpha-D-glucosamine 1-phosphate => UDP-N-acetyl-alpha-D-glucosamine. UTP + N-Acetyl-alpha-D-glucosamine 1-phosphate <=> Diphosphate + UDP-N-acetyl-alpha-D-glucosamine (R00416, EC 2.7.7.23). Catalysed by bifunctional UDP-N-acetylglucosamine pyrophosphorylase / glucosamine-1-phosphate N-acetyltransferase: glmU.
(5) UDP-N-acetyl-alpha-D-glucosamine => UDP-N-acetyl-3-(1-carboxyvinyl)-D-glucosamine. Phosphoenolpyruvate + UDP-N-acetyl-alpha-D-glucosamine <=> UDP-N-acetyl-3-(1-carboxyvinyl)-D-glucosamine + Orthophosphate (R00660, EC 2.5.1.7). Catalysed by UDP-N-acetylglucosamine 1-carboxyvinyltransferase: murA (RI196_17475), RI196_17635.
(6) UDP-N-acetyl-3-(1-carboxyvinyl)-D-glucosamine => UDP-N-acetylmuramate. UDP-N-acetylmuramate + NAD+ <=> UDP-N-acetyl-3-(1-carboxyvinyl)-D-glucosamine + NADH + H+ (R03191, EC 1.3.1.98). Catalysed by UDP-N-acetylmuramate dehydrogenase: murB (RI196_11205). Alternatively: UDP-N-acetylmuramate + NADP+ <=> UDP-N-acetyl-3-(1-carboxyvinyl)-D-glucosamine + NADPH + H+ (R03192, EC 1.3.1.98). Catalysed by UDP-N-acetylmuramate dehydrogenase: murB.

## Reaction sequence 2
(1) D-Glucose 1-phosphate => dTDP-glucose. dTTP + D-Glucose 1-phosphate <=> Diphosphate + dTDP-glucose (R02328, EC 2.7.7.24). Catalysed by glucose-1-phosphate thymidylyltransferase: rfbA (RI196_17275).
(2) dTDP-glucose => dTDP-4-oxo-6-deoxy-D-glucose. dTDP-glucose <=> dTDP-4-oxo-6-deoxy-D-glucose + H2O (R06513, EC 4.2.1.46). Catalysed by dTDP-glucose 4,6-dehydratase: rfbB (RI196_17265).
(3) dTDP-4-oxo-6-deoxy-D-glucose <=> dTDP-4-dehydro-beta-L-rhamnose (R06514, EC 5.1.3.13). Catalysed by dTDP-4-dehydrorhamnose 3,5-epimerase: rfbC (RI196_17270).
(4) dTDP-4-dehydro-beta-L-rhamnose => dTDP-L-rhamnose. dTDP-L-rhamnose + NADP+ <=> dTDP-4-dehydro-beta-L-rhamnose + NADPH + H+ (R02777, EC 1.1.1.133). Catalysed by dTDP-4-dehydrorhamnose reductase: rfbD (RI196_17260).

## Reaction sequence 3
(1) alpha-D-Glucose => alpha-D-Glucose 6-phosphate. ATP + alpha-D-Glucose <=> ADP + alpha-D-Glucose 6-phosphate (R01786, EC 2.7.1.2). Catalysed by glucokinase: RI196_12630.
(2) alpha-D-Glucose 6-phosphate => D-Glucose 1-phosphate. D-Glucose 1-phosphate <=> alpha-D-Glucose 6-phosphate (R00959, EC 5.4.2.2). Catalysed by phosphoglucomutase: RI196_14645.
(3) D-Glucose 1-phosphate => UDP-glucose. UTP + D-Glucose 1-phosphate <=> Diphosphate + UDP-glucose (R00289, EC 2.7.7.9). Catalysed by UTP--glucose-1-phosphate uridylyltransferase: galU (RI196_17335).

## Reaction sequence 4
(1) UDP-N-acetyl-alpha-D-glucosamine <=> UDP-N-acetyl-D-mannosamine (R00420, EC 5.1.3.14). Catalysed by UDP-N-acetylglucosamine 2-epimerase (non-hydrolysing): wecB (RI196_02650).
(2) UDP-N-acetyl-D-mannosamine => UDP-N-acetyl-D-mannosaminouronate. UDP-N-acetyl-D-mannosamine + 2 NAD+ + H2O <=> UDP-N-acetyl-D-mannosaminouronate + 2 NADH + 2 H+ (R03317, EC 1.1.1.336). Catalysed by UDP-N-acetyl-D-mannosaminuronic acid dehydrogenase: wecC (RI196_17325).

## Reaction sequence 5 (genes listed for only part of it)
(1) D-Fructose 6-phosphate <=> D-Mannose 6-phosphate. D-Mannose 6-phosphate <=> D-Fructose 6-phosphate (R00772, EC 5.3.1.8). Catalysed by mannose-6-phosphate isomerase: manA (RI196_02625).
(2) D-Mannose 6-phosphate => D-Mannose 1-phosphate. Reaction R01818. No gene is listed for this step.
(3) D-Mannose 1-phosphate => GDP-mannose. GTP + D-Mannose 1-phosphate <=> Diphosphate + GDP-mannose (R00885, EC 2.7.7.13). Catalysed by mannose-1-phosphate guanylyltransferase: RI196_01525.

## Further reactions
- UDP-N-acetyl-alpha-D-glucosamine => UDP-2-acetamido-2,6-dideoxy-beta-L-arabino-hexos-4-ulose. UDP-N-acetyl-alpha-D-glucosamine <=> UDP-2-acetamido-2,6-dideoxy-beta-L-arabino-hexos-4-ulose + H2O (R09697, EC 4.2.1.115). Catalysed by UDP-N-acetylglucosamine 4,6-dehydratase: pseB (RI196_02830).
- D-glycero-beta-D-manno-Heptose 1,7-bisphosphate => D-glycero-beta-D-manno-Heptose 1-phosphate. D-glycero-beta-D-manno-Heptose 1,7-bisphosphate + H2O <=> D-glycero-beta-D-manno-Heptose 1-phosphate + Orthophosphate (R05647, EC 3.1.3.82). Catalysed by D-glycero-D-manno-heptose 1,7-bisphosphate phosphatase: RI196_06760.
- D-glycero-alpha-D-manno-Heptose 1,7-bisphosphate => D-glycero-alpha-D-manno-Heptose 1-phosphate. D-glycero-alpha-D-manno-Heptose 1,7-bisphosphate + H2O <=> D-glycero-alpha-D-manno-Heptose 1-phosphate + Orthophosphate (R09771, EC 3.1.3.83). Catalysed by D-glycero-D-manno-heptose 1,7-bisphosphate phosphatase: RI196_06760.
- alpha-D-Glucose 6-phosphate <=> D-Fructose 6-phosphate (R13199, EC 5.3.1.9). Catalysed by glucose-6-phosphate isomerase: RI196_04600.
- D-Fructose => D-Fructose 6-phosphate. ATP + D-Fructose <=> ADP + D-Fructose 6-phosphate (R00760, EC 2.7.1.4). Catalysed by fructokinase: RI196_03450, RI196_05845.

The pathway described above: Biosynthesis of nucleotide sugars - Aeribacillus composti
KEGG pathway acop01250
Class: Pathway map

## Modules complete in this genome
- UDP-Glc biosynthesis, Glc => UDP-Glc (M00549)
- dTDP-L-Rha biosynthesis, Glc-1P => dTDP-L-Rha (M00793)
- UDP-GlcNAc biosynthesis, prokaryotes, Fru-6P => UDP-GlcNAc (M00909)
- UDP-MurNAc biosynthesis, Fru-6P => UDP-MurNAc (M00995)
- UDP-ManNAcA biosynthesis, UDP-GlcNAc => UDP-ManNAcA (M01014)
